One subsystem of cochliobolus_maize_leaf_community (niazchebuet/mazie_CH), a genome-scale metabolic model of an organism or community that the file does not name: 59 reactions and 83 genes (part 2 of 2).
The model file names no subsystems; reactions are grouped by the subsystem or pathway that their identifiers have in BiGG, VMH, KEGG or MetaCyc, so a group may be only a fragment of its pathway.

reaction | equation | compartment | EC | gene rule | PMID
(continued) GRMZM2G308351 or GRMZM2G141256 or GRMZM2G109743 or GRMZM2G141256 or GRMZM2G053958 or GRMZM2G141256 or GRMZM2G147191 or GRMZM2G141256 or GRMZM2G076981 or GRMZM2G141256 or GRMZM2G006119 or GRMZM2G141256 or GRMZM2G025885 or GRMZM2G141256 or GRMZM2G018037 or GRMZM2G141256 or GRMZM2G041694 or GRMZM2G141256 or sca1 or GRMZM2G141256 or gpm720 or GRMZM2G141256 or GRMZM2G043602 or GRMZM2G141256 or GRMZM2G128146 or GRMZM2G141256 or gl8 or GRMZM2G141256 or fdh1 or GRMZM2G141256 or adh2 or GRMZM2G141256 or GRMZM2G047800 or GRMZM2G141256 or GRMZM2G087323 or GRMZM2G141256 or GRMZM2G149272 or GRMZM2G141256 or GRMZM2G005107 or GRMZM2G141256 or GRMZM2G065171 or GRMZM2G141256 or GRMZM2G108338 or GRMZM2G141256 or GRMZM2G351023 or GRMZM2G141256 or GRMZM2G069523 or GRMZM2G141256 or GRMZM2G003692 or GRMZM2G141256 or GRMZM2G308463 or GRMZM2G141256 or GRMZM2G066840 or GRMZM2G141256 or GRMZM2G154007 or GRMZM2G141256 or GRMZM2G397055 or GRMZM2G141256 or GRMZM2G141799 or GRMZM2G141256 or ts2 or GRMZM2G141256 | -
L-tyrosine ammonia-lyase (trans-p-hydroxycinnamate-forming) | L-Tyrosine <-> Ammonia + 4-Coumarate | cytosol | - | ACG44219 | -
L-tyrosine ammonia-lyase (trans-p-hydroxycinnamate-forming) | L-Tyrosine <-> 4-Coumarate + Ammonia | compartment p | - | ACG44219 | -
L-tyrosine ammonia-lyase (trans-p-hydroxycinnamate-forming) | L-Tyrosine <-> 4-Coumarate + Ammonia | q | - | ACG44219 | -
4-fumarylacetoacetate fumarylhydrolase | 4-Fumaryl-Acetoacetate + H2O -> 3-Ketobutyrate + Fum | compartment p | - | GRMZM2G093359 | -
4-fumarylacetoacetate fumarylhydrolase | 4-Fumaryl-Acetoacetate + H2O -> 3-Ketobutyrate + Fum | q | - | GRMZM2G093359 | -
3,4-Dihydroxy-L-phenylalanine carboxy-lyase | 3,4-Dihydroxy-L-Phenylalanine <-> Dopamine + CO2 | d | - | GRMZM2G108514 or GRMZM2G093125 or GRMZM2G009400 | -
3,4-dihydroxyphenetylamine,ascorbate oxygen oxidoreductase (beta-hydroxylating) | Oxygen + Ascorbate + Dopamine -> L-Noradrenaline + H2O + Dehydroascorbate | d | - | GRMZM2G331638 or GRMZM2G108851 or GRMZM2G331638 or GRMZM2G041394 or GRMZM2G331638 or GRMZM2G171328 or GRMZM2G331638 or GRMZM2G112530 or GRMZM2G108851 or GRMZM2G041394 or GRMZM2G108851 or GRMZM2G171328 or GRMZM2G108851 or GRMZM2G112530 or GRMZM2G041394 or GRMZM2G171328 or GRMZM2G041394 or GRMZM2G112530 or GRMZM2G171328 or GRMZM2G112530 | -
4-(2-Aminoethyl)-1,2-benzenediol oxygen oxidoreductase(deaminating)(flavin-containing) | H2O + Oxygen + Dopamine -> 3,4-Dihydroxyphenylacetaldehyde + Ammonia + Hydrogen Peroxide | d | - | GRMZM2G147884 or GRMZM2G359298 or GRMZM2G147884 or GRMZM2G042660 or GRMZM2G359298 or GRMZM2G042660 | -
rxn01824 | Homogentisate + NADPH + Oxygen -> Gentisate Aldehyde + H+ + H2O + CO2 + NADP | mitochondrion | - | GRMZM2G042269 | -
rxn01824 | Homogentisate + NADPH + Oxygen -> Gentisate Aldehyde + H2O + NADP + H+ + CO2 | compartment p | - | GRMZM2G042269 | -
rxn01824 | Homogentisate + Oxygen + NADPH -> Gentisate Aldehyde + H+ + NADP + H2O + CO2 | compartment x | - | GRMZM2G042269 | -
rxn01824 | Homogentisate + NADPH + Oxygen -> Gentisate Aldehyde + H+ + H2O + CO2 + NADP | nucleus | - | GRMZM2G042269 | -
rxn01824 | Homogentisate + NADPH + Oxygen -> Gentisate Aldehyde + H2O + CO2 + H+ + NADP | q | - | GRMZM2G042269 | -
Homogentisate oxygen 1,2-oxidoreductase (decyclizing) | Oxygen + Homogentisate -> 4-Maleyl-Acetoacetate | cytosol | - | GRMZM2G154093 | -
4-Maleylacetoacetate cis-trans-isomerase | 4-Maleyl-Acetoacetate <-> 4-Fumaryl-Acetoacetate | cytosol | - | GRMZM2G124974 | -
4-fumarylacetoacetate fumarylhydrolase | 4-Fumaryl-Acetoacetate + H2O -> 3-Ketobutyrate + Fum | cytosol | - | GRMZM2G093359 | -
Homogentisate oxygen 1,2-oxidoreductase (decyclizing) | Oxygen + Homogentisate -> 4-Maleyl-Acetoacetate | d | - | GRMZM2G154093 | -
4-Maleylacetoacetate cis-trans-isomerase | 4-Maleyl-Acetoacetate <-> 4-Fumaryl-Acetoacetate | d | - | GRMZM2G124974 | -
4-fumarylacetoacetate fumarylhydrolase | 4-Fumaryl-Acetoacetate + H2O -> 3-Ketobutyrate + Fum | d | - | GRMZM2G093359 | -
3,4-dihydroxyphenetylamine,ascorbate oxygen oxidoreductase (beta-hydroxylating) | Oxygen + Ascorbate + Dopamine -> L-Noradrenaline + H2O + Dehydroascorbate | q | - | GRMZM2G331638 or GRMZM2G108851 or GRMZM2G331638 or GRMZM2G041394 or GRMZM2G331638 or GRMZM2G171328 or GRMZM2G331638 or GRMZM2G112530 or GRMZM2G108851 or GRMZM2G041394 or GRMZM2G108851 or GRMZM2G171328 or GRMZM2G108851 or GRMZM2G112530 or GRMZM2G041394 or GRMZM2G171328 or GRMZM2G041394 or GRMZM2G112530 or GRMZM2G171328 or GRMZM2G112530 | -
4-hydroxyphenylpyruvate carboxy-lyase | 3-(4-Hydroxyphenyl)Pyruvate -> CO2 + 4-Hydroxyphenylacetaldehyde | d | - | - | -
4-hydroxyphenylpyruvate carboxy-lyase | 3-(4-Hydroxyphenyl)Pyruvate -> CO2 + 4-Hydroxyphenylacetaldehyde | q | - | - | -
L-Dopachrome:oxygen oxidoreductase | L-Dopachrome <-> 5,6-Dihydroxyindole + CO2 | mitochondrion | - | - | -
L-Dopachrome:oxygen oxidoreductase | L-Dopachrome <-> 5,6-Dihydroxyindole + CO2 | compartment p | - | - | -
L-Dopachrome:oxygen oxidoreductase | L-Dopachrome <-> 5,6-Dihydroxyindole + CO2 | compartment x | - | - | -
L-Dopachrome:oxygen oxidoreductase | L-Dopachrome <-> 5,6-Dihydroxyindole + CO2 | nucleus | - | - | -
L-Dopachrome:oxygen oxidoreductase | L-Dopachrome <-> 5,6-Dihydroxyindole + CO2 | q | - | - | -
4-(2-Aminoethyl)-1,2-benzenediol oxygen oxidoreductase(deaminating)(flavin-containing) | Dopamine + H2O + Oxygen -> Hydrogen Peroxide + Ammonia + 3,4-Dihydroxyphenylacetaldehyde | mitochondrion | - | GRMZM2G147884 or GRMZM2G359298 or GRMZM2G147884 or GRMZM2G042660 or GRMZM2G359298 or GRMZM2G042660 | -
3,4-Dihydroxyphenylacetaldehyde NAD+ oxidoreductase | 3,4-Dihydroxyphenylacetaldehyde + H2O + NAD <-> 3,4-Dihydroxyphenylacetate + H+ + NADH | mitochondrion | - | GRMZM2G118800 or rf2 or aldh2 | -
4-(2-Aminoethyl)-1,2-benzenediol oxygen oxidoreductase(deaminating)(flavin-containing) | Dopamine + H2O + Oxygen -> 3,4-Dihydroxyphenylacetaldehyde + Hydrogen Peroxide + Ammonia | compartment p | - | GRMZM2G147884 or GRMZM2G359298 or GRMZM2G147884 or GRMZM2G042660 or GRMZM2G359298 or GRMZM2G042660 | -
4-(2-Aminoethyl)-1,2-benzenediol oxygen oxidoreductase(deaminating)(flavin-containing) | Dopamine + Oxygen + H2O -> 3,4-Dihydroxyphenylacetaldehyde + Hydrogen Peroxide + Ammonia | compartment x | - | GRMZM2G147884 or GRMZM2G359298 or GRMZM2G147884 or GRMZM2G042660 or GRMZM2G359298 or GRMZM2G042660 | -
4-(2-Aminoethyl)-1,2-benzenediol oxygen oxidoreductase(deaminating)(flavin-containing) | Dopamine + H2O + Oxygen -> Hydrogen Peroxide + Ammonia + 3,4-Dihydroxyphenylacetaldehyde | nucleus | - | GRMZM2G147884 or GRMZM2G359298 or GRMZM2G147884 or GRMZM2G042660 or GRMZM2G359298 or GRMZM2G042660 | -
3,4-Dihydroxyphenylacetaldehyde NAD+ oxidoreductase | 3,4-Dihydroxyphenylacetaldehyde + H2O + NAD <-> 3,4-Dihydroxyphenylacetate + H+ + NADH | nucleus | - | GRMZM2G118800 or rf2 or aldh2 | -
4-(2-Aminoethyl)-1,2-benzenediol oxygen oxidoreductase(deaminating)(flavin-containing) | H2O + Oxygen + Dopamine -> 3,4-Dihydroxyphenylacetaldehyde + Hydrogen Peroxide + Ammonia | q | - | GRMZM2G147884 or GRMZM2G359298 or GRMZM2G147884 or GRMZM2G042660 or GRMZM2G359298 or GRMZM2G042660 | -
3,4-dihydroxyphenylethyleneglycol NAD+ oxidoreductase | 3,4-Dihydroxyphenylethyleneglycol + NAD <-> 3,4-Dihydroxymandelaldehyde + NADH + H+ | q | - | GRMZM2G379044 | -
3,4-Dihydroxymandelaldehyde NAD+ oxidoreductase | 3,4-Dihydroxymandelaldehyde + H2O + NAD <-> 3,4-Dihydroxymandelate + H+ + NADH | mitochondrion | - | rf2 or aldh2 | -
3,4-Dihydroxymandelaldehyde NAD+ oxidoreductase | 3,4-Dihydroxymandelaldehyde + H2O + NAD <-> 3,4-Dihydroxymandelate + H+ + NADH | nucleus | - | rf2 or aldh2 | -
3-Methoxy-4-hydroxyphenylglycolaldehyde NAD+ oxidoreductase | 3-Methoxy-4-Hydroxyphenylglycolaldehyde + H2O + NAD -> 3-Methoxy-4-Hydroxymandelate + H+ + NADH | mitochondrion | - | rf2 or aldh2 | -
3-Methoxy-4-hydroxyphenylglycolaldehyde NAD+ oxidoreductase | 3-Methoxy-4-Hydroxyphenylglycolaldehyde + H2O + NAD -> 3-Methoxy-4-Hydroxymandelate + H+ + NADH | nucleus | - | rf2 or aldh2 | -
L-tyrosine pyruvate aminotransferase | L-Alanine + 3-(4-Hydroxyphenyl)Pyruvate -> Pyruvate + L-Tyrosine | mitochondrion | - | GRMZM2G127308 or GRMZM2G127160 or GRMZM2G127308 or GRMZM2G141810 or GRMZM2G127308 or GRMZM2G066345 or GRMZM2G127160 or GRMZM2G141810 or GRMZM2G127160 or GRMZM2G066345 or GRMZM2G141810 or GRMZM2G066345 | -
1,2-Benzenediol oxygen oxidoreductase | 2 L-Tyrosine + Oxygen <-> 2 3,4-Dihydroxy-L-Phenylalanine | mitochondrion | - | AC209206.3_FG | -
3,4-dihydroxy-L-phenylalanine oxygen oxidoreductase | Oxygen + 2 3,4-Dihydroxy-L-Phenylalanine <-> 2 Dopaquinone + 2 H2O | mitochondrion | - | AC209206.3_FG | -
L-tyrosine pyruvate aminotransferase | L-Alanine + 3-(4-Hydroxyphenyl)Pyruvate -> Pyruvate + L-Tyrosine | nucleus | - | GRMZM2G127308 or GRMZM2G127160 or GRMZM2G127308 or GRMZM2G141810 or GRMZM2G127308 or GRMZM2G066345 or GRMZM2G127160 or GRMZM2G141810 or GRMZM2G127160 or GRMZM2G066345 or GRMZM2G141810 or GRMZM2G066345 | -
1,2-Benzenediol oxygen oxidoreductase | 2 L-Tyrosine + Oxygen <-> 2 3,4-Dihydroxy-L-Phenylalanine | nucleus | - | AC209206.3_FG | -
3,4-dihydroxy-L-phenylalanine oxygen oxidoreductase | Oxygen + 2 3,4-Dihydroxy-L-Phenylalanine <-> 2 Dopaquinone + 2 H2O | nucleus | - | AC209206.3_FG | -

Subsystem: Tyrosine metabolism